SRR22360819_bin.13 (ParkinsonLab/Chicken_microbiome): trehalose degradation IV
Organism: an organism or community that the file does not name
3 reactions and 1 gene.

- Phosphate + TRHL → D-Glucose + beta-D-Glucose 1-phosphate in the cytosol. alpha,alpha-Trehalose:orthophosphate beta-D-glucosyltransferase (EC 2.4.1.64), encoded by k141_31540_20822_23017.
- Phosphate + TRHL → beta-D-Glucose 1-phosphate + beta-D-Glucose in the cytosol. alpha,alpha-Trehalose:orthophosphate beta-D-glucosyltransferase (EC 2.4.1.64), encoded by k141_31540_20822_23017.
- Phosphate + TRHL → beta-D-Glucose 1-phosphate + ALPHA-D-GLUCOSE in the cytosol. alpha,alpha-Trehalose:orthophosphate beta-D-glucosyltransferase (EC 2.4.1.64), encoded by k141_31540_20822_23017.